# alpha-Linolenic acid metabolism - Sphingobium sp. WTD-1
KEGG pathway spwt00592
Organism: Sphingobium sp. WTD-1 (Prokaryotes > Bacteria > Alphaproteobacteria > Sphingobium)
Derived from the reference map by orthology, which does not show that the pathway is active here.
Only part of this genome's gene assignments is listed here.
Class: Metabolism > Lipid metabolism

## Reactions
- 3-Oxo-OPC8-CoA => OPC6-CoA. OPC6-CoA + Acetyl-CoA <=> CoA + 3-Oxo-OPC8-CoA (R07891, EC 2.3.1.16). Catalysed by acetyl-CoA acyltransferase: N6H05_05180, N6H05_16930, N6H05_26185, N6H05_26345.
- 3-Oxo-OPC6-CoA => OPC4-CoA. OPC4-CoA + Acetyl-CoA <=> CoA + 3-Oxo-OPC6-CoA (R07895, EC 2.3.1.16). Catalysed by acetyl-CoA acyltransferase: N6H05_05180, N6H05_16930, N6H05_26185, N6H05_26345.
- 3-Oxo-OPC4-CoA => (+)-7-Isojasmonic acid CoA. (+)-7-Isojasmonic acid CoA + Acetyl-CoA <=> CoA + 3-Oxo-OPC4-CoA (R07899, EC 2.3.1.16). Catalysed by acetyl-CoA acyltransferase: N6H05_05180, N6H05_16930, N6H05_26185, N6H05_26345.
